Lactobacillus aviarius strain UMNLAv11 (Tjmoutinho/Lactobacillus): Fructose and mannose metabolism
Organism: Ligilactobacillus aviarius
6 reactions and 6 genes.
The model file names no subsystems; reactions are grouped by the subsystem or pathway that their identifiers have in BiGG, VMH, KEGG or MetaCyc, so a group may be only a fragment of its pathway.

reaction | equation | compartment | EC | gene rule | PMID
ATP:6-deoxy-L-galactose 1-phosphotransferase | ATP + L-Fucose ⇌ ADP + H+ + L-Fucose 1-phosphate | cytosol | 2.7.1.52 | 1606__SBML_DOT;SBML_DOT__peg_._877 | -
ATP:D-fructose 1-phosphotransferase | ATP + D-Fructose ⇌ ADP + H+ + D-fructose-1-phosphate | cytosol | 2.7.1.3 | 1606__SBML_DOT;SBML_DOT__peg_._996 | -
ATP:D-fructose-1-phosphate 6-phosphotransferase | ATP + D-fructose-1-phosphate ⇌ ADP + H+ + D-fructose-1,6-bisphosphate | cytosol | 2.7.1.56 | 1606__SBML_DOT;SBML_DOT__peg_._877 or 1606__SBML_DOT;SBML_DOT__peg_._1235 | -
D-Fructose 1-phosphate D-glyceraldehyde-3-phosphate-lyase | D-fructose-1-phosphate ⇌ Glycerone-phosphate + D-Glyceraldehyde | cytosol | 4.1.2.13 | 1606__SBML_DOT;SBML_DOT__peg_._216 | -
L-Rhamnulose-1-phosphate lactaldehyde-lyase | L-Rhamnulose 1-phosphate ⇌ Glycerone-phosphate + L-Lactaldehyde | cytosol | 4.1.2.19 | 1606__SBML_DOT;SBML_DOT__peg_._1269 | -
D-Mannose 6-phosphate 1,6-phosphomutase | D-mannose-6-phosphate ⇌ D-Mannose1-phosphate | cytosol | 5.4.2.8 | 1606__SBML_DOT;SBML_DOT__peg_._366 | -